KBase model GCF_000019165.1: Peptidoglycan biosynthesis
Organism: Heliomicrobium modesticaldum Ice1
7 reactions and 4 genes.
The model file names no subsystems; reactions are grouped by the subsystem or pathway that their identifiers have in BiGG, VMH, KEGG or MetaCyc, so a group may be only a fragment of its pathway.

1. Undecaprenyl-diphosphate phosphohydrolase, EC 3.6.1.27
   H2O + Bactoprenyl diphosphate -> Phosphate + 2 H+ + Undecaprenylphosphate  (cytosol)
   Genes: HM1_RS07570
   KEGG R05627

2. UDPMurAc(oyl-L-Ala-D-gamma-Glu-L-Lys-D-Ala-D-Ala):undecaprenyl-phosphate phospho-N-acetylmuramoyl-pentapeptide-transferase, EC 2.7.8.13
   Undecaprenylphosphate + UDPMurAc(oyl-L-Ala-D-gamma-Glu-L-Lys-D-Ala-D-Ala) <-> UMP + MurAc(oyl-L-Ala-D-gamma-Glu-L-Lys-D-Ala-D-Ala)-diphospho- undecaprenol  (cytosol)
   Genes: HM1_RS09260
   KEGG R05629

3. UDP-N-acetylmuramoyl-L-alanyl-gamma-D-glutamyl-meso-2,6-diaminopimeloyl-D-alanyl-D-alanine:undecaprenyl-phosphate phospho-N-acetylmuramoyl-pentapeptide-transferase, EC 2.7.8.13
   Undecaprenylphosphate + UDP-N-acetylmuramoyl-L-alanyl-D-glutamyl-6-carboxy-L-lysyl-D-alanyl- D-alanine <-> UMP + Undecaprenyl-diphospho-N-acetylmuramoyl-L-alanyl-D-glutamyl-meso-2-6-diaminopimeloyl-D-alanyl-D-alanine  (cytosol)
   Genes: HM1_RS09260
   KEGG R05630

4. UDP-N-acetyl-D-glucosamine:undecaprenyl-diphospho-N-acetylmuramoyl-L-alanyl-gamma-D-glutamyl-meso-2,6-diaminopimeloyl-D-alanyl-D-alanine 4-beta-N-acetylglucosaminlytransferase, EC 2.4.1.227
   UDP-N-acetylglucosamine + Undecaprenyl-diphospho-N-acetylmuramoyl-L-alanyl-D-glutamyl-meso-2-6-diaminopimeloyl-D-alanyl-D-alanine <-> UDP + Undecaprenyl-diphospho-N-acetylmuramoyl--N-acetylglucosamine-L-ala-D-glu-meso-2-6-diaminopimeloyl-D-ala-D-ala  (cytosol)
   Genes: HM1_RS09275
   KEGG R05032

5. Undecaprenyl-diphospho-N-acetylmuramoyl-(N-acetylglucosamine)-, EC 6.3.1.2
   ATP + NH3 + Undecaprenyl-diphospho-N-acetylmuramoyl--N-acetylglucosamine-L-ala-D-glu-meso-2-6-diaminopimeloyl-D-ala-D-ala -> ADP + Phosphate + H+ + Undecaprenyl-diphospho-N-acetylmuramoyl-(N-acetylglucosamine)-L-alanyl-D-glutaminyl-meso-2,6-diaminopimeloyl-D-alanyl-D-alanine  (cytosol)
   Genes: HM1_RS10680

6. UDP-N-acetyl-D-glucosamine:N-acetyl-alpha-D-muramyl(oyl-L-Ala-gamma-D-Glu-L-Lys-D-Ala-D-Ala)-diphosphoundecaprenol 4-beta-N-acetylglucosaminlytransferase, EC 2.4.1.227
   UDP-N-acetylglucosamine + MurAc(oyl-L-Ala-D-gamma-Glu-L-Lys-D-Ala-D-Ala)-diphospho- undecaprenol <-> UDP + Undecaprenyl-diphospho-N-acetylmuramoyl-(N-acetylglucosamine)-L-alanyl-gamma-D-glutamyl-L-lysyl-D-alanyl-D-alanine  (cytosol)
   Genes: HM1_RS09275
   KEGG R05662

7. Undecaprenyl-diphospho-N-acetylmuramoyl-(N-acetylglucosamine)-L-alanyl-gamma-D-glutamyl-L-lysyl-D-alanyl-D-alanine:ammonia ligase (ADP-forming), EC 6.3.5.-
   ATP + NH3 + Undecaprenyl-diphospho-N-acetylmuramoyl-(N-acetylglucosamine)-L-alanyl-gamma-D-glutamyl-L-lysyl-D-alanyl-D-alanine -> ADP + Phosphate + H+ + Undecaprenyl-diphospho-N-acetylmuramoyl-(N-acetylglucosamine)-L-alanyl-D-isoglutaminyl-L-lysyl-D-alanyl-D-alanine  (cytosol)
   Genes: HM1_RS10680
   KEGG R05030